Pathway: Sulfur cycle - Allocoprobacillus halotolerans
KEGG pathway ahq01320
Organism: Allocoprobacillus halotolerans (Prokaryotes > Bacteria > other Bacillota > Allocoprobacillus)
The steps and any description are KEGG's general ones. This genome's genes are matched to them by orthology.
Class: Pathway map

[Reactions]
* 3'-Phosphoadenylyl sulfate => Sulfite. Thioredoxin + 3'-Phosphoadenylyl sulfate <=> Thioredoxin disulfide + Sulfite + Adenosine 3',5'-bisphosphate (R02021, EC 1.8.4.8). Catalysed by phosphoadenosine phosphosulfate reductase: NMU03_00100.
* Hydrogen sulfide => L-Cysteine. O-Acetyl-L-serine + Hydrogen sulfide <=> L-Cysteine + Acetate (R00897, EC 2.5.1.47). Catalysed by cysteine synthase: cysK (NMU03_10980).

[Modules complete in this genome]
* Cysteine biosynthesis, serine => cysteine (M00021)
